A KEGG organism pathway
Organism: Plantibacter sp. RU18
Genes are placed on KEGG's reference pathway by orthology. The organism may not use every step.
Only part of this genome's gene assignments is listed here.

## Reactions
  L-Serine => Pyruvate. L-Serine <=> Pyruvate + Ammonia (R00220, EC 4.3.1.19). Catalysed by threonine dehydratase: ilvA (ABMA10_14750).
  Dihydrolipoylprotein => Lipoylprotein. Dihydrolipoylprotein + NAD+ <=> Lipoylprotein + NADH + H+ (R03815, EC 1.8.1.4). Catalysed by dihydrolipoyl dehydrogenase: lpdA (ABMA10_12145).
  L-Threonine => 2-Oxobutanoate. L-Threonine <=> 2-Oxobutanoate + Ammonia (R00996, EC 4.3.1.19). Catalysed by threonine dehydratase: ilvA.

This pathway is Glycine, serine and threonine metabolism - Plantibacter sp. RU18.
KEGG pathway plaa00260
Class: Metabolism > Amino acid metabolism
